A KEGG organism pathway
Organism: Croceicoccus naphthovorans (Prokaryotes > Bacteria > Alphaproteobacteria > Croceicoccus)
The steps and any description are KEGG's general ones. This genome's genes are matched to them by orthology.
Only part of this genome's gene assignments is listed here.

## Reaction sequence 1
(1) Acetyl-[acyl-carrier protein] + Malonyl-[acyl-carrier protein] => Acetoacetyl-[acp]. Acetyl-[acyl-carrier protein] + Malonyl-[acyl-carrier protein] <=> Acetoacetyl-[acp] + CO2 + Acyl-carrier protein (R04355, EC 2.3.1.179). Catalysed by 3-oxoacyl-[acyl-carrier-protein] synthase II: AB433_11130.
(2) Acetoacetyl-[acp] => (3R)-3-Hydroxybutanoyl-[acyl-carrier protein]. (3R)-3-Hydroxybutanoyl-[acyl-carrier protein] + NADP+ <=> Acetoacetyl-[acp] + NADPH + H+ (R04533, EC 1.1.1.100). Catalysed by 3-oxoacyl-[acyl-carrier protein] reductase: AB433_04695, AB433_04785, AB433_05860, AB433_11865.
(3) (3R)-3-Hydroxybutanoyl-[acyl-carrier protein] => But-2-enoyl-[acyl-carrier protein]. (3R)-3-Hydroxybutanoyl-[acyl-carrier protein] <=> But-2-enoyl-[acyl-carrier protein] + H2O (R04428, EC 4.2.1.59). Catalysed by 3-hydroxyacyl-[acyl-carrier-protein] dehydratase: AB433_12485.
(4) But-2-enoyl-[acyl-carrier protein] => Butyryl-[acp]. Butyryl-[acp] + NAD+ <=> But-2-enoyl-[acyl-carrier protein] + NADH + H+ (R04429, EC 1.3.1.9). Catalysed by enoyl-[acyl-carrier protein] reductase I: AB433_16250; enoyl-[acyl-carrier protein] reductase II: AB433_02175. Alternatively: Butyryl-[acp] + NADP+ <=> But-2-enoyl-[acyl-carrier protein] + NADPH + H+ (R04430, EC 1.3.1.10). Catalysed by enoyl-[acyl-carrier protein] reductase I: AB433_16250.
(5) Butyryl-[acp] + Malonyl-[acyl-carrier protein] => 3-Oxohexanoyl-[acp]. Butyryl-[acp] + Malonyl-[acyl-carrier protein] <=> 3-Oxohexanoyl-[acp] + CO2 + Acyl-carrier protein (R04952, EC 2.3.1.179). Catalysed by 3-oxoacyl-[acyl-carrier-protein] synthase II: AB433_11130.
(6) 3-Oxohexanoyl-[acp] => (3R)-3-Hydroxyhexanoyl-[acyl-carrier protein]. (3R)-3-Hydroxyhexanoyl-[acyl-carrier protein] + NADP+ <=> 3-Oxohexanoyl-[acp] + NADPH + H+ (R04953, EC 1.1.1.100). Catalysed by 3-oxoacyl-[acyl-carrier protein] reductase: AB433_04695, AB433_04785, AB433_05860, AB433_11865.
(7) (3R)-3-Hydroxyhexanoyl-[acyl-carrier protein] => trans-Hex-2-enoyl-[acp]. (3R)-3-Hydroxyhexanoyl-[acyl-carrier protein] <=> trans-Hex-2-enoyl-[acp] + H2O (R04954, EC 4.2.1.59). Catalysed by 3-hydroxyacyl-[acyl-carrier-protein] dehydratase: AB433_12485.
(8) trans-Hex-2-enoyl-[acp] => Hexanoyl-[acp]. Hexanoyl-[acp] + NAD+ <=> trans-Hex-2-enoyl-[acp] + NADH + H+ (R04955, EC 1.3.1.9). Catalysed by enoyl-[acyl-carrier protein] reductase I: AB433_16250; enoyl-[acyl-carrier protein] reductase II: AB433_02175. Alternatively: Hexanoyl-[acp] + NADP+ <=> trans-Hex-2-enoyl-[acp] + NADPH + H+ (R04956, EC 1.3.1.10). Catalysed by enoyl-[acyl-carrier protein] reductase I: AB433_16250.
(9) Hexanoyl-[acp] + Malonyl-[acyl-carrier protein] => 3-Oxooctanoyl-[acp]. Hexanoyl-[acp] + Malonyl-[acyl-carrier protein] <=> 3-Oxooctanoyl-[acp] + CO2 + Acyl-carrier protein (R04957, EC 2.3.1.179). Catalysed by 3-oxoacyl-[acyl-carrier-protein] synthase II: AB433_11130.
(10) 3-Oxooctanoyl-[acp] => (3R)-3-Hydroxyoctanoyl-[acyl-carrier protein]. (3R)-3-Hydroxyoctanoyl-[acyl-carrier protein] + NADP+ <=> 3-Oxooctanoyl-[acp] + NADPH + H+ (R04536, EC 1.1.1.100). Catalysed by 3-oxoacyl-[acyl-carrier protein] reductase: AB433_04695, AB433_04785, AB433_05860, AB433_11865.
(11) (3R)-3-Hydroxyoctanoyl-[acyl-carrier protein] => trans-Oct-2-enoyl-[acp]. (3R)-3-Hydroxyoctanoyl-[acyl-carrier protein] <=> trans-Oct-2-enoyl-[acp] + H2O (R04537, EC 4.2.1.59). Catalysed by 3-hydroxyacyl-[acyl-carrier-protein] dehydratase: AB433_12485.
(12) trans-Oct-2-enoyl-[acp] => Octanoyl-[acp]. Octanoyl-[acp] + NAD+ <=> trans-Oct-2-enoyl-[acp] + NADH + H+ (R04958, EC 1.3.1.9). Catalysed by enoyl-[acyl-carrier protein] reductase I: AB433_16250; enoyl-[acyl-carrier protein] reductase II: AB433_02175. Alternatively: Octanoyl-[acp] + NADP+ <=> trans-Oct-2-enoyl-[acp] + NADPH + H+ (R04959, EC 1.3.1.10). Catalysed by enoyl-[acyl-carrier protein] reductase I: AB433_16250.
(13) Octanoyl-[acp] + Malonyl-[acyl-carrier protein] => 3-Oxodecanoyl-[acp]. Octanoyl-[acp] + Malonyl-[acyl-carrier protein] <=> 3-Oxodecanoyl-[acp] + CO2 + Acyl-carrier protein (R04960, EC 2.3.1.179). Catalysed by 3-oxoacyl-[acyl-carrier-protein] synthase II: AB433_11130.
(14) 3-Oxodecanoyl-[acp] => (3R)-3-Hydroxydecanoyl-[acyl-carrier protein]. (3R)-3-Hydroxydecanoyl-[acyl-carrier protein] + NADP+ <=> 3-Oxodecanoyl-[acp] + NADPH (R04534, EC 1.1.1.100). Catalysed by 3-oxoacyl-[acyl-carrier protein] reductase: AB433_04695, AB433_04785, AB433_05860, AB433_11865.
(15) (3R)-3-Hydroxydecanoyl-[acyl-carrier protein] => trans-Dec-2-enoyl-[acp]. (3R)-3-Hydroxydecanoyl-[acyl-carrier protein] <=> trans-Dec-2-enoyl-[acp] + H2O (R04535, EC 4.2.1.59). Catalysed by 3-hydroxyacyl-[acyl-carrier-protein] dehydratase: AB433_12485.
(16) trans-Dec-2-enoyl-[acp] => Decanoyl-[acp]. Decanoyl-[acp] + NAD+ <=> trans-Dec-2-enoyl-[acp] + NADH + H+ (R04961, EC 1.3.1.9). Catalysed by enoyl-[acyl-carrier protein] reductase I: AB433_16250; enoyl-[acyl-carrier protein] reductase II: AB433_02175. Alternatively: Decanoyl-[acp] + NADP+ <=> trans-Dec-2-enoyl-[acp] + NADPH + H+ (R04962, EC 1.3.1.10). Catalysed by enoyl-[acyl-carrier protein] reductase I: AB433_16250.
(17) Decanoyl-[acp] + Malonyl-[acyl-carrier protein] => 3-Oxododecanoyl-[acp]. Decanoyl-[acp] + Malonyl-[acyl-carrier protein] <=> 3-Oxododecanoyl-[acp] + CO2 + Acyl-carrier protein (R04963, EC 2.3.1.179). Catalysed by 3-oxoacyl-[acyl-carrier-protein] synthase II: AB433_11130.
(18) 3-Oxododecanoyl-[acp] => (3R)-3-Hydroxydodecanoyl-[acyl-carrier protein]. (3R)-3-Hydroxydodecanoyl-[acyl-carrier protein] + NADP+ <=> 3-Oxododecanoyl-[acp] + NADPH + H+ (R04964, EC 1.1.1.100). Catalysed by 3-oxoacyl-[acyl-carrier protein] reductase: AB433_04695, AB433_04785, AB433_05860, AB433_11865.
(19) (3R)-3-Hydroxydodecanoyl-[acyl-carrier protein] => trans-Dodec-2-enoyl-[acp]. (3R)-3-Hydroxydodecanoyl-[acyl-carrier protein] <=> trans-Dodec-2-enoyl-[acp] + H2O (R04965, EC 4.2.1.59). Catalysed by 3-hydroxyacyl-[acyl-carrier-protein] dehydratase: AB433_12485.
(20) trans-Dodec-2-enoyl-[acp] => Dodecanoyl-[acyl-carrier protein]. Dodecanoyl-[acyl-carrier protein] + NAD+ <=> trans-Dodec-2-enoyl-[acp] + NADH + H+ (R04724, EC 1.3.1.9). Catalysed by enoyl-[acyl-carrier protein] reductase I: AB433_16250; enoyl-[acyl-carrier protein] reductase II: AB433_02175. Alternatively: Dodecanoyl-[acyl-carrier protein] + NADP+ <=> trans-Dodec-2-enoyl-[acp] + NADPH + H+ (R04725, EC 1.3.1.10). Catalysed by enoyl-[acyl-carrier protein] reductase I: AB433_16250.
(21) Dodecanoyl-[acyl-carrier protein] + Malonyl-[acyl-carrier protein] => 3-Oxotetradecanoyl-[acp]. Dodecanoyl-[acyl-carrier protein] + Malonyl-[acyl-carrier protein] <=> 3-Oxotetradecanoyl-[acp] + CO2 + Acyl-carrier protein (R04726, EC 2.3.1.179). Catalysed by 3-oxoacyl-[acyl-carrier-protein] synthase II: AB433_11130.
(22) 3-Oxotetradecanoyl-[acp] => (3R)-3-Hydroxytetradecanoyl-[acyl-carrier protein]. (3R)-3-Hydroxytetradecanoyl-[acyl-carrier protein] + NADP+ <=> 3-Oxotetradecanoyl-[acp] + NADPH + H+ (R04566, EC 1.1.1.100). Catalysed by 3-oxoacyl-[acyl-carrier protein] reductase: AB433_04695, AB433_04785, AB433_05860, AB433_11865.
(23) (3R)-3-Hydroxytetradecanoyl-[acyl-carrier protein] => trans-Tetradec-2-enoyl-[acp]. (3R)-3-Hydroxytetradecanoyl-[acyl-carrier protein] <=> trans-Tetradec-2-enoyl-[acp] + H2O (R04568, EC 4.2.1.59). Catalysed by 3-hydroxyacyl-[acyl-carrier-protein] dehydratase: AB433_12485.
(24) trans-Tetradec-2-enoyl-[acp] => Tetradecanoyl-[acp]. Tetradecanoyl-[acp] + NAD+ <=> trans-Tetradec-2-enoyl-[acp] + NADH + H+ (R04966, EC 1.3.1.9). Catalysed by enoyl-[acyl-carrier protein] reductase I: AB433_16250; enoyl-[acyl-carrier protein] reductase II: AB433_02175. Alternatively: Tetradecanoyl-[acp] + NADP+ <=> trans-Tetradec-2-enoyl-[acp] + NADPH + H+ (R04967, EC 1.3.1.10). Catalysed by enoyl-[acyl-carrier protein] reductase I: AB433_16250.
(25) Tetradecanoyl-[acp] + Malonyl-[acyl-carrier protein] => 3-Oxohexadecanoyl-[acp]. Tetradecanoyl-[acp] + Malonyl-[acyl-carrier protein] <=> 3-Oxohexadecanoyl-[acp] + CO2 + Acyl-carrier protein (R04968, EC 2.3.1.179). Catalysed by 3-oxoacyl-[acyl-carrier-protein] synthase II: AB433_11130.
(26) 3-Oxohexadecanoyl-[acp] => (3R)-3-Hydroxypalmitoyl-[acyl-carrier protein]. (3R)-3-Hydroxypalmitoyl-[acyl-carrier protein] + NADP+ <=> 3-Oxohexadecanoyl-[acp] + NADPH + H+ (R04543, EC 1.1.1.100). Catalysed by 3-oxoacyl-[acyl-carrier protein] reductase: AB433_04695, AB433_04785, AB433_05860, AB433_11865.
(27) (3R)-3-Hydroxypalmitoyl-[acyl-carrier protein] => trans-Hexadec-2-enoyl-[acp]. (3R)-3-Hydroxypalmitoyl-[acyl-carrier protein] <=> trans-Hexadec-2-enoyl-[acp] + H2O (R04544, EC 4.2.1.59). Catalysed by 3-hydroxyacyl-[acyl-carrier-protein] dehydratase: AB433_12485.
(28) trans-Hexadec-2-enoyl-[acp] => Hexadecanoyl-[acp]. Hexadecanoyl-[acp] + NAD+ <=> trans-Hexadec-2-enoyl-[acp] + NADH + H+ (R04969, EC 1.3.1.9). Catalysed by enoyl-[acyl-carrier protein] reductase I: AB433_16250; enoyl-[acyl-carrier protein] reductase II: AB433_02175. Alternatively: Hexadecanoyl-[acp] + NADP+ <=> trans-Hexadec-2-enoyl-[acp] + NADPH + H+ (R04970, EC 1.3.1.10). Catalysed by enoyl-[acyl-carrier protein] reductase I: AB433_16250.

## Reaction sequence 2
(1) Palmitoyl-CoA => trans-Hexadec-2-enoyl-CoA. Palmitoyl-CoA + FAD <=> trans-Hexadec-2-enoyl-CoA + FADH2 (R01279, EC 1.3.8.7). Catalysed by acyl-CoA dehydrogenase: AB433_04850.
(2) trans-Hexadec-2-enoyl-CoA <=> (S)-3-Hydroxyhexadecanoyl-CoA. (S)-3-Hydroxyhexadecanoyl-CoA <=> trans-Hexadec-2-enoyl-CoA + H2O (R04738, EC 4.2.1.17). Catalysed by enoyl-CoA hydratase: AB433_14370.
(3) (S)-3-Hydroxyhexadecanoyl-CoA <=> 3-Oxopalmitoyl-CoA. (S)-3-Hydroxyhexadecanoyl-CoA + NAD+ <=> 3-Oxopalmitoyl-CoA + NADH + H+ (R04737, EC 1.1.1.35). Catalysed by 3-hydroxyacyl-CoA dehydrogenase: AB433_05555.
(4) 3-Oxopalmitoyl-CoA <=> Tetradecanoyl-CoA + Acetyl-CoA. Tetradecanoyl-CoA + Acetyl-CoA <=> CoA + 3-Oxopalmitoyl-CoA (R03991, EC 2.3.1.16). Catalysed by acetyl-CoA acyltransferase: AB433_04860.
(5) Tetradecanoyl-CoA => trans-Tetradec-2-enoyl-CoA. Tetradecanoyl-CoA + FAD <=> trans-Tetradec-2-enoyl-CoA + FADH2 (R03990, EC 1.3.8.7). Catalysed by acyl-CoA dehydrogenase: AB433_04850.
(6) trans-Tetradec-2-enoyl-CoA <=> (S)-3-Hydroxytetradecanoyl-CoA. (S)-3-Hydroxytetradecanoyl-CoA <=> trans-Tetradec-2-enoyl-CoA + H2O (R04740, EC 4.2.1.17). Catalysed by enoyl-CoA hydratase: AB433_14370.
(7) (S)-3-Hydroxytetradecanoyl-CoA <=> 3-Oxotetradecanoyl-CoA. (S)-3-Hydroxytetradecanoyl-CoA + NAD+ <=> 3-Oxotetradecanoyl-CoA + NADH (R04739, EC 1.1.1.35). Catalysed by 3-hydroxyacyl-CoA dehydrogenase: AB433_05555.
(8) 3-Oxotetradecanoyl-CoA <=> Lauroyl-CoA + Acetyl-CoA. Lauroyl-CoA + Acetyl-CoA <=> CoA + 3-Oxotetradecanoyl-CoA (R03858, EC 2.3.1.16). Catalysed by acetyl-CoA acyltransferase: AB433_04860.
(9) Lauroyl-CoA => 2-trans-Dodecenoyl-CoA. Lauroyl-CoA + FAD <=> 2-trans-Dodecenoyl-CoA + FADH2 (R03857, EC 1.3.8.7). Catalysed by acyl-CoA dehydrogenase: AB433_04850.
(10) 2-trans-Dodecenoyl-CoA <=> (S)-3-Hydroxydodecanoyl-CoA. (S)-3-Hydroxydodecanoyl-CoA <=> 2-trans-Dodecenoyl-CoA + H2O (R04170, EC 4.2.1.17). Catalysed by enoyl-CoA hydratase: AB433_14370.
(11) (S)-3-Hydroxydodecanoyl-CoA <=> 3-Oxododecanoyl-CoA. (S)-3-Hydroxydodecanoyl-CoA + NAD+ <=> 3-Oxododecanoyl-CoA + NADH + H+ (R04741, EC 1.1.1.35). Catalysed by 3-hydroxyacyl-CoA dehydrogenase: AB433_05555.
(12) 3-Oxododecanoyl-CoA <=> Decanoyl-CoA + Acetyl-CoA. Decanoyl-CoA + Acetyl-CoA <=> CoA + 3-Oxododecanoyl-CoA (R04742, EC 2.3.1.16). Catalysed by acetyl-CoA acyltransferase: AB433_04860.
(13) Decanoyl-CoA => trans-Dec-2-enoyl-CoA. Decanoyl-CoA + FAD <=> trans-Dec-2-enoyl-CoA + FADH2 (R04754, EC 1.3.8.7). Catalysed by acyl-CoA dehydrogenase: AB433_04850.
(14) trans-Dec-2-enoyl-CoA <=> (S)-Hydroxydecanoyl-CoA. (S)-Hydroxydecanoyl-CoA <=> trans-Dec-2-enoyl-CoA + H2O (R04744, EC 4.2.1.17). Catalysed by enoyl-CoA hydratase: AB433_14370.
(15) (S)-Hydroxydecanoyl-CoA <=> 3-Oxodecanoyl-CoA. (S)-Hydroxydecanoyl-CoA + NAD+ <=> 3-Oxodecanoyl-CoA + NADH + H+ (R04743, EC 1.1.1.35). Catalysed by 3-hydroxyacyl-CoA dehydrogenase: AB433_05555.
(16) 3-Oxodecanoyl-CoA <=> Octanoyl-CoA + Acetyl-CoA. Octanoyl-CoA + Acetyl-CoA <=> CoA + 3-Oxodecanoyl-CoA (R03778, EC 2.3.1.16). Catalysed by acetyl-CoA acyltransferase: AB433_04860.
(17) Octanoyl-CoA => trans-Oct-2-enoyl-CoA. Octanoyl-CoA + FAD <=> trans-Oct-2-enoyl-CoA + FADH2 (R03777, EC 1.3.8.7). Catalysed by acyl-CoA dehydrogenase: AB433_04850.
(18) trans-Oct-2-enoyl-CoA <=> (S)-3-Hydroxyoctanoyl-CoA. (S)-3-Hydroxyoctanoyl-CoA <=> trans-Oct-2-enoyl-CoA + H2O (R04746, EC 4.2.1.17). Catalysed by enoyl-CoA hydratase: AB433_14370.
(19) (S)-3-Hydroxyoctanoyl-CoA <=> 3-Oxooctanoyl-CoA. (S)-3-Hydroxyoctanoyl-CoA + NAD+ <=> 3-Oxooctanoyl-CoA + NADH + H+ (R04745, EC 1.1.1.35). Catalysed by 3-hydroxyacyl-CoA dehydrogenase: AB433_05555.
(20) 3-Oxooctanoyl-CoA <=> Hexanoyl-CoA + Acetyl-CoA. Hexanoyl-CoA + Acetyl-CoA <=> CoA + 3-Oxooctanoyl-CoA (R04747, EC 2.3.1.16). Catalysed by acetyl-CoA acyltransferase: AB433_04860.
(21) Hexanoyl-CoA => trans-Hex-2-enoyl-CoA. Hexanoyl-CoA + FAD <=> trans-Hex-2-enoyl-CoA + FADH2 (R04751, EC 1.3.8.7). Catalysed by acyl-CoA dehydrogenase: AB433_04850.
(22) trans-Hex-2-enoyl-CoA <=> (S)-Hydroxyhexanoyl-CoA. (S)-Hydroxyhexanoyl-CoA <=> trans-Hex-2-enoyl-CoA + H2O (R04749, EC 4.2.1.17). Catalysed by enoyl-CoA hydratase: AB433_14370.
(23) (S)-Hydroxyhexanoyl-CoA <=> 3-Oxohexanoyl-CoA. (S)-Hydroxyhexanoyl-CoA + NAD+ <=> 3-Oxohexanoyl-CoA + NADH + H+ (R04748, EC 1.1.1.35). Catalysed by 3-hydroxyacyl-CoA dehydrogenase: AB433_05555.
(24) 3-Oxohexanoyl-CoA <=> Butanoyl-CoA + Acetyl-CoA. Acetyl-CoA + Butanoyl-CoA <=> CoA + 3-Oxohexanoyl-CoA (R01177, EC 2.3.1.16, 2.3.1.9). Catalysed by acetyl-CoA C-acetyltransferase: AB433_04860, AB433_05160, AB433_10170.
(25) Butanoyl-CoA <=> Crotonoyl-CoA. Butanoyl-CoA + FAD <=> FADH2 + Crotonoyl-CoA (R01175, EC 1.3.8.7). Catalysed by acyl-CoA dehydrogenase: AB433_04850.
(26) Crotonoyl-CoA <=> (S)-3-Hydroxybutanoyl-CoA. (S)-3-Hydroxybutanoyl-CoA <=> Crotonoyl-CoA + H2O (R03026, EC 4.2.1.17). Catalysed by enoyl-CoA hydratase: AB433_14370.
(27) (S)-3-Hydroxybutanoyl-CoA <=> Acetoacetyl-CoA. (S)-3-Hydroxybutanoyl-CoA + NAD+ <=> Acetoacetyl-CoA + NADH + H+ (R01975, EC 1.1.1.35). Catalysed by 3-hydroxyacyl-CoA dehydrogenase: AB433_05555.
(28) Acetoacetyl-CoA <=> Acetyl-CoA. 2 Acetyl-CoA <=> CoA + Acetoacetyl-CoA (R00238, EC 2.3.1.16, 2.3.1.9). Catalysed by acetyl-CoA C-acetyltransferase: AB433_04860, AB433_05160, AB433_10170.

## Reaction sequence 3 (genes listed for only part of it)
(1) Acetyl-CoA => Malonyl-CoA. ATP + Acetyl-CoA + HCO3- <=> ADP + Orthophosphate + Malonyl-CoA (R00742, EC 6.4.1.2). Catalysed by acetyl-CoA carboxylase, biotin carboxylase subunit: AB433_10015; acetyl-CoA carboxylase carboxyl transferase subunit alpha: AB433_11195; acetyl-CoA carboxylase carboxyl transferase subunit beta: AB433_06210; acetyl-CoA carboxylase biotin carboxyl carrier protein: AB433_10010.
(2) Malonyl-CoA => Malonyl-[acyl-carrier protein]. Malonyl-CoA + Acyl-carrier protein <=> CoA + Malonyl-[acyl-carrier protein] (R01626, EC 2.3.1.39). Catalysed by [acyl-carrier-protein] S-malonyltransferase: AB433_11870.
(3) From the substrate of step 1: Acetyl-CoA => Acetyl-[acyl-carrier protein]. Reaction R01624.
(4) Acetyl-[acyl-carrier protein] + Malonyl-[acyl-carrier protein] => Acetoacetyl-[acp]. Reaction R04355 (AB433_11130), as in step 1 of reaction sequence 1.
  Alternative to steps 3-4: Acetyl-CoA + Malonyl-[acyl-carrier protein] => Acetoacetyl-[acp]. Acetyl-CoA + Malonyl-[acyl-carrier protein] <=> Acetoacetyl-[acp] + CoA + CO2 (R10707, EC 2.3.1.180). Catalysed by 3-oxoacyl-[acyl-carrier-protein] synthase III: AB433_09280.

## Further reactions
  Hexadecanoic acid => Palmitoyl-CoA. ATP + Hexadecanoic acid + CoA <=> AMP + Palmitoyl-CoA + Diphosphate (R01280, EC 6.2.1.3). Catalysed by long-chain-fatty-acid---CoA ligase: AB433_16090, AB433_16315.
  Hexadecanoyl-[acp] => 3-Oxostearoyl-[acp]. Hexadecanoyl-[acp] + Malonyl-[acyl-carrier protein] <=> 3-Oxostearoyl-[acp] + Acyl-carrier protein + CO2 (R07762, EC 2.3.1.179). Catalysed by 3-oxoacyl-[acyl-carrier-protein] synthase II: AB433_11130.
  3-Oxostearoyl-[acp] => (3R)-3-Hydroxyoctadecanoyl-[acyl-carrier protein]. 3-Oxostearoyl-[acp] + NADPH + H+ <=> (3R)-3-Hydroxyoctadecanoyl-[acyl-carrier protein] + NADP+ (R07763, EC 1.1.1.100). Catalysed by 3-oxoacyl-[acyl-carrier protein] reductase: AB433_04695, AB433_04785, AB433_05860, AB433_11865.
  (3R)-3-Hydroxyoctadecanoyl-[acyl-carrier protein] => (2E)-Octadecenoyl-[acp]. (3R)-3-Hydroxyoctadecanoyl-[acyl-carrier protein] <=> (2E)-Octadecenoyl-[acp] + H2O (R07764, EC 2.3.1.-, 4.2.1.-). Catalysed by 3-hydroxyacyl-[acyl-carrier-protein] dehydratase: AB433_12485.
  (2E)-Octadecenoyl-[acp] => Octadecanoyl-[acyl-carrier protein]. (2E)-Octadecenoyl-[acp] + NADH + H+ <=> Octadecanoyl-[acyl-carrier protein] + NAD+ (R07765, EC 1.3.1.9). Catalysed by enoyl-[acyl-carrier protein] reductase I: AB433_16250; enoyl-[acyl-carrier protein] reductase II: AB433_02175.

This pathway is Fatty acid metabolism - Croceicoccus naphthovorans.
KEGG pathway cna01212
Class: Pathway map

## Modules complete in this genome
  beta-Oxidation, acyl-CoA synthesis (M00086)
  Fatty acid biosynthesis, initiation (M00082)
  Fatty acid biosynthesis, elongation (M00083)
  beta-Oxidation (M00087)

## Related pathways
  Citrate cycle (TCA cycle)
